Cardiolipin Biosynthesis CL(i-13:0/i-14:0/i-24:0/i-13:0) (SMP0057851, PW058776)

Organism: Homo sapiens
Category: Disease

Description
Cardiolipin (CL) is an important component of the inner mitochondrial membrane where it constitutes about 20% of the total lipid composition. It is essential for the optimal function of numerous enzymes that are involved in mitochondrial energy metabolism. (Wikipedia) Cardiolipin biosynthesis occurs mainly in the mitochondria, but there also exists an alternative synthesis route for CDP-diacylglycerol that takes place in the endoplasmic reticulum. This second route may supplement this pathway. All membrane-localized enzymes are coloured dark green in the image. First, dihydroxyacetone phosphate (or glycerone phosphate) from glycolysis is used by the cytosolic enzyme glycerol-3-phosphate dehydrogenase [NAD(+)] to synthesize sn-glycerol 3-phosphate. Second, the mitochondrial outer membrane enzyme glycerol-3-phosphate acyltransferase esterifies an acyl-group to the sn-1 position of sn-glycerol 3-phosphate to form 1-acyl-sn-glycerol 3-phosphate (lysophosphatidic acid or LPA). Third, the enzyme 1-acyl-sn-glycerol-3-phosphate acyltransferase converts LPA into phosphatidic acid (PA or 1,2-diacyl-sn-glycerol 3-phosphate) by esterifying an acyl-group to the sn-2 position of the glycerol backbone. PA is then transferred to the inner mitochondrial membrane to continue cardiolipin synthesis. Fourth, magnesium-dependent phosphatidate cytidylyltransferase catalyzes the conversion of PA into CDP-diacylglycerol. Fifth, CDP-diacylglycerol--glycerol-3-phosphate 3-phosphatidyltransferase synthesizes phosphatidylglycerophosphate (PGP). Sixth, phosphatidylglycerophosphatase and protein-tyrosine phosphatase dephosphorylates PGP to form phosphatidylglycerol (PG). Last, cardiolipin synthase catalyzes the synthesis of cardiolipin by transferring a phosphatidyl group from a second CDP-diacylglycerol to PG. It requires a divalent metal cation cofactor. Newly synthesized cardiolipins undergo remodeling, a process carried out by the enzyme tafazzin. A mutated tafazzin gene disrupts this post-synthetic remodeling and causes Barth syndrome (BTHS), an X-linked human disease (PMID: 16973164). BTHS patients seem to lack acyl specificity and consequently, many potential cardiolipin species can exist (PMID: 16226238).

Reactions
1. NADH + Dihydroxyacetone phosphate + Hydrogen Ion => NAD + Glycerol 3-phosphate; catalysed by Glycerol-3-phosphate dehydrogenase [NAD(+)], cytoplasmic (GPD1)
2. Isotridecanoyl-CoA + Glycerol 3-phosphate => Coenzyme A + LPA(i-13:0/0:0); catalysed by Glycerol-3-phosphate acyltransferase 1, mitochondrial (GPAM)
3. LPA(i-13:0/0:0) + Isotetradecanoyl-CoA => Coenzyme A + PA(i-13:0/i-14:0); catalysed by 1-acyl-sn-glycerol-3-phosphate acyltransferase epsilon (AGPAT5)
4. Cytidine triphosphate + PA(i-13:0/i-14:0) => CDP-DG(i-13:0/i-14:0) + Pyrophosphate; catalysed by Phosphatidate cytidylyltransferase 2 (CDS2); EC 2.7.7.41
5. CDP-DG(i-13:0/i-14:0) + Glycerol 3-phosphate => Cytidine monophosphate + PGP(i-13:0/i-14:0); catalysed by CDP-diacylglycerol--glycerol-3-phosphate 3-phosphatidyltransferase, mitochondrial (PGS1); EC 2.7.8.5
6. Water + PGP(i-13:0/i-14:0) => Phosphate + PG(i-13:0/i-14:0); catalysed by Phosphatidylglycerophosphatase and protein-tyrosine phosphatase 1 (PTPMT1)
7. CDP-DG(i-24:0/i-13:0) + PG(i-13:0/i-14:0) => CL(i-13:0/i-14:0/i-24:0/i-13:0) + Cytidine monophosphate; catalysed by Cardiolipin synthase (CRLS1)

Linked pathways
Glycolysis via Dihydroxyacetone phosphate

Proteins
Phosphatidate cytidylyltransferase 2 (CDS2, O95674); Cardiolipin synthase (CRLS1, Q9UJA2); CDP-diacylglycerol--glycerol-3-phosphate 3-phosphatidyltransferase, mitochondrial (PGS1, Q32NB8); Glycerol-3-phosphate acyltransferase 1, mitochondrial (GPAM, Q9HCL2); Glycerol-3-phosphate dehydrogenase [NAD(+)], cytoplasmic (GPD1, P21695); Phosphatidylglycerophosphatase and protein-tyrosine phosphatase 1 (PTPMT1, Q8WUK0); 1-acyl-sn-glycerol-3-phosphate acyltransferase epsilon (AGPAT5, Q9NUQ2)

Metabolites
CDP-DG(i-13:0/i-14:0); CDP-DG(i-24:0/i-13:0); CL(i-13:0/i-14:0/i-24:0/i-13:0); Coenzyme A; Cytidine monophosphate; Cytidine triphosphate; Dihydroxyacetone phosphate; Glycerol 3-phosphate; Hydrogen Ion; Isotetradecanoyl-CoA; Isotridecanoyl-CoA; LPA(i-13:0/0:0); NAD; NADH; PA(i-13:0/i-14:0); PG(i-13:0/i-14:0); PGP(i-13:0/i-14:0); Phosphate; Pyrophosphate; Water

References
PMID 16678169, PMID 21173190, PMID 22409430, PMID 18238778, PMID 16460752, PMID 24549054, PMID 7772607, PMID 14702039, PMID 17974005